A KEGG organism pathway
Organism: Yokenella regensburgei (Prokaryotes > Bacteria > Enterobacteria > Yokenella)
Derived from the reference map by orthology, which does not show that the pathway is active here.

Reaction sequence 1:
Step 1: ADP => dADP. dADP + Thioredoxin disulfide + H2O <=> Thioredoxin + ADP (R02017, EC 1.17.4.1). Catalysed by ribonucleoside-diphosphate reductase alpha chain: nrdA (HEC60_10605), nrdE (HEC60_13045); ribonucleoside-diphosphate reductase beta chain: nrdB (HEC60_10610), nrdF (HEC60_13050).
Step 2: dADP <=> dATP. ATP + dADP <=> ADP + dATP (R01137, EC 2.7.4.6). Catalysed by nucleoside-diphosphate kinase: ndk (HEC60_11905).
Step 3: New starting compound: GDP => dGDP. dGDP + Thioredoxin disulfide + H2O <=> GDP + Thioredoxin (R02019, EC 1.17.4.1). Catalysed by ribonucleoside-diphosphate reductase alpha chain: nrdA, nrdE; ribonucleoside-diphosphate reductase beta chain: nrdB, nrdF.
Step 4: dGDP <=> dGTP. ATP + dGDP <=> ADP + dGTP (R01857, EC 2.7.4.6). Catalysed by nucleoside-diphosphate kinase: ndk.
Step 5: New starting compound: CDP => dCDP. dCDP + Thioredoxin disulfide + H2O <=> Thioredoxin + CDP (R02024, EC 1.17.4.1). Catalysed by ribonucleoside-diphosphate reductase alpha chain: nrdA, nrdE; ribonucleoside-diphosphate reductase beta chain: nrdB, nrdF.
Step 6: dCDP <=> dCTP. ATP + dCDP <=> ADP + dCTP (R02326, EC 2.7.4.6). Catalysed by nucleoside-diphosphate kinase: ndk.
Step 7: New starting compound: UDP <=> dUDP. dUDP + Thioredoxin disulfide + H2O <=> Thioredoxin + UDP (R02018, EC 1.17.4.1). Catalysed by ribonucleoside-diphosphate reductase alpha chain: nrdA, nrdE; ribonucleoside-diphosphate reductase beta chain: nrdB, nrdF.
Step 8: dUDP <=> dUTP. ATP + dUDP <=> ADP + dUTP (R02331, EC 2.7.4.6). Catalysed by nucleoside-diphosphate kinase: ndk.

Reaction sequence 2:
Step 1: UDP <=> dUDP. Reaction R02018 (nrdA, nrdE, nrdB, nrdF), as in step 7 of reaction sequence 1.
Step 2: dUDP <=> dUTP. Reaction R02331 (ndk), as in step 8 of reaction sequence 1.
Step 3: dUTP => dUMP. dUTP + H2O <=> dUMP + Diphosphate (R02100, EC 3.6.1.23). Catalysed by dUTP diphosphatase: dut (HEC60_17450).
Step 4: dUMP => dTMP. dUMP + 5,10-Methylenetetrahydrofolate <=> Dihydrofolate + dTMP (R02101, EC 2.1.1.45). Catalysed by thymidylate synthase: thyA (HEC60_13725).
Step 5: dTMP => dTDP. ATP + dTMP <=> ADP + dTDP (R02094, EC 2.7.4.9). Catalysed by dTMP kinase: HEC60_02820.
Step 6: dTDP <=> dTTP. ATP + dTDP <=> ADP + dTTP (R02093, EC 2.7.4.6). Catalysed by nucleoside-diphosphate kinase: ndk.

Reaction sequence 3:
Step 1: IMP => Xanthosine 5'-phosphate. IMP + NAD+ + H2O <=> Xanthosine 5'-phosphate + NADH + H+ (R01130, EC 1.1.1.205). Catalysed by IMP dehydrogenase: guaB (HEC60_11850).
Step 2: Xanthosine 5'-phosphate => GMP. ATP + Xanthosine 5'-phosphate + Ammonia <=> AMP + Diphosphate + GMP (R01230, EC 6.3.5.2). Catalysed by GMP synthase (glutamine-hydrolysing): guaA (HEC60_11845). Alternatively: ATP + Xanthosine 5'-phosphate + L-Glutamine + H2O <=> AMP + Diphosphate + GMP + L-Glutamate (R01231, EC 6.3.5.2). Catalysed by GMP synthase (glutamine-hydrolysing): guaA.
Step 3: GMP <=> GDP. ATP + GMP <=> ADP + GDP (R00332, EC 2.7.4.8). Catalysed by guanylate kinase: gmk (HEC60_17485).
Step 4: GDP <=> GTP. ATP + GDP <=> ADP + GTP (R00330, EC 2.7.4.6). Catalysed by nucleoside-diphosphate kinase: ndk.

Reaction sequence 4:
Step 1: UMP <=> UDP. ATP + UMP <=> ADP + UDP (R00158, EC 2.7.4.22). Catalysed by uridylate kinase: pyrH (HEC60_21995).
Step 2: UDP <=> UTP. ATP + UDP <=> ADP + UTP (R00156, EC 2.7.4.6). Catalysed by nucleoside-diphosphate kinase: ndk.
Step 3: UTP => CTP. ATP + UTP + Ammonia <=> ADP + Orthophosphate + CTP (R00571, EC 6.3.4.2). Catalysed by CTP synthase: pyrG (HEC60_13560). Alternatively: ATP + UTP + L-Glutamine + H2O <=> ADP + Orthophosphate + CTP + L-Glutamate (R00573, EC 6.3.4.2). Catalysed by CTP synthase: pyrG.
Step 4: CTP <=> CDP. ATP + CDP <=> ADP + CTP (R00570, EC 2.7.4.6). Catalysed by nucleoside-diphosphate kinase: ndk.

Reaction sequence 5 (genes listed for only part of it):
Step 1: AMP => IMP. Reaction R00181. No gene is listed for this step.
Step 2: IMP => Inosine. IMP + H2O <=> Inosine + Orthophosphate (R01126, EC 3.1.3.5, 3.1.3.-). Catalysed by 5'-nucleotidase: nagD (HEC60_00565); 5'/3'-nucleotidase: surE (HEC60_13410); 5'-nucleotidase / UDP-sugar diphosphatase: HEC60_23430; GMP/IMP 5'-nucleotidase: yrfG (HEC60_16405).
Step 3: From the substrate of step 1: AMP => Adenosine. AMP + H2O <=> Adenosine + Orthophosphate (R00183, EC 3.1.3.5). Catalysed by 5'-nucleotidase: nagD; 5'/3'-nucleotidase: surE; 5'-nucleotidase / UDP-sugar diphosphatase: HEC60_23430.
Step 4: Adenosine => Inosine. Adenosine + H2O <=> Inosine + Ammonia (R01560, EC 3.5.4.4). Catalysed by adenosine deaminase: add (HEC60_06380); purine-nucleoside/S-methyl-5'-thioadenosine phosphorylase / adenosine deaminase: pgeF (HEC60_12270).
Step 5: Inosine <=> Hypoxanthine. Inosine + Orthophosphate <=> Hypoxanthine + alpha-D-Ribose 1-phosphate (R01863, EC 2.4.2.1). Catalysed by purine-nucleoside phosphorylase: xapA (HEC60_14505); purine-nucleoside phosphorylase: deoD (HEC60_21150); purine-nucleoside/S-methyl-5'-thioadenosine phosphorylase / adenosine deaminase: pgeF; purine/pyrimidine-nucleoside phosphorylase: ppnP (HEC60_22775).
Step 6: Hypoxanthine => Xanthine. Hypoxanthine + NAD+ + H2O <=> Xanthine + NADH + H+ (R01768, EC 1.17.1.4). Catalysed by xanthine dehydrogenase molybdenum-binding subunit: xdhA (HEC60_20715); xanthine dehydrogenase FAD-binding subunit: xdhB (HEC60_20710); xanthine dehydrogenase iron-sulfur-binding subunit: xdhC (HEC60_20705).
Step 7: Xanthine => Urate. Xanthine + NAD+ + H2O <=> Urate + NADH + H+ (R02103, EC 1.17.1.4). Catalysed by xanthine dehydrogenase molybdenum-binding subunit: xdhA; xanthine dehydrogenase FAD-binding subunit: xdhB; xanthine dehydrogenase iron-sulfur-binding subunit: xdhC.

Reaction sequence 6:
Step 1: IMP => N6-(1,2-Dicarboxyethyl)-AMP. GTP + IMP + L-Aspartate <=> GDP + Orthophosphate + N6-(1,2-Dicarboxyethyl)-AMP (R01135, EC 6.3.4.4). Catalysed by adenylosuccinate synthase: purA (HEC60_19870).
Step 2: N6-(1,2-Dicarboxyethyl)-AMP => AMP. N6-(1,2-Dicarboxyethyl)-AMP <=> Fumarate + AMP (R01083, EC 4.3.2.2). Catalysed by adenylosuccinate lyase: purB (HEC60_02985).
Step 3: AMP <=> ADP. ATP + AMP <=> 2 ADP (R00127, EC 2.7.4.3). Catalysed by adenylate kinase: adk (HEC60_23405).
Step 4: ADP <=> ATP. ATP + NDP <=> ADP + Nucleoside triphosphate (R00331, EC 2.7.4.6). Catalysed by nucleoside-diphosphate kinase: ndk.

Reaction sequence 7:
Step 1: GMP => Guanosine. GMP + H2O <=> Guanosine + Orthophosphate (R01227, EC 3.1.3.5, 3.1.3.-). Catalysed by 5'-nucleotidase: nagD; 5'/3'-nucleotidase: surE; 5'-nucleotidase / UDP-sugar diphosphatase: HEC60_23430; GMP/IMP 5'-nucleotidase: yrfG.
Step 2: Guanosine <=> Guanine. Guanosine + Orthophosphate <=> Guanine + alpha-D-Ribose 1-phosphate (R02147, EC 2.4.2.1). Catalysed by purine-nucleoside phosphorylase: xapA; purine-nucleoside phosphorylase: deoD; purine-nucleoside/S-methyl-5'-thioadenosine phosphorylase / adenosine deaminase: pgeF; purine/pyrimidine-nucleoside phosphorylase: ppnP.
Step 3: Guanine => Xanthine. Guanine + H2O <=> Xanthine + Ammonia (R01676, EC 3.5.4.3). Catalysed by guanine deaminase: guaD (HEC60_20630).
Step 4: Xanthine => Urate. Reaction R02103 (xdhA, xdhB, xdhC), as in step 7 of reaction sequence 5.

Further reactions:
- AMP => Adenine. AMP + H2O <=> Adenine + D-Ribose 5-phosphate (R00182, EC 3.2.2.4). Catalysed by AMP nucleosidase: HEC60_09405; pyrimidine/purine-5'-nucleotide nucleosidase: ppnN (HEC60_13610).
- Adenine <=> AMP. AMP + Diphosphate <=> Adenine + 5-Phospho-alpha-D-ribose 1-diphosphate (R00190, EC 2.4.2.7). Catalysed by adenine phosphoribosyltransferase: apt (HEC60_23380).
- Adenine => Hypoxanthine. Adenine + H2O <=> Hypoxanthine + Ammonia (R01244, EC 3.5.4.2). Catalysed by adenine deaminase: adeD (HEC60_01105), HEC60_10150.
- Hypoxanthine => IMP. IMP + Diphosphate <=> Hypoxanthine + 5-Phospho-alpha-D-ribose 1-diphosphate (R01132, EC 2.4.2.8). Catalysed by hypoxanthine phosphoribosyltransferase: hpt (HEC60_12005), hpt (HEC60_21820).
- GMP => IMP. IMP + Ammonia + NADP+ <=> GMP + NADPH + H+ (R01134, EC 1.7.1.7). Catalysed by GMP reductase: HEC60_21700.
- dGTP => Deoxyguanosine. dGTP + H2O <=> Deoxyguanosine + Triphosphate (R01856, EC 3.1.5.1). Catalysed by dGTPase: dgt (HEC60_21955).
- dGMP => Deoxyguanosine. dGMP + H2O <=> Deoxyguanosine + Orthophosphate (R01968, EC 3.1.3.5, 3.1.3.89). Catalysed by 5'-nucleotidase: nagD; 5'/3'-nucleotidase: surE; 5'-deoxynucleotidase: yfbR (HEC60_10805); 5'-nucleotidase / UDP-sugar diphosphatase: HEC60_23430.
- Deoxyguanosine <=> Guanine. Deoxyguanosine + Orthophosphate <=> Guanine + 2-Deoxy-D-ribose 1-phosphate (R01969, EC 2.4.2.1). Catalysed by purine-nucleoside phosphorylase: xapA; purine-nucleoside phosphorylase: deoD.
- Guanine => GMP. GMP + Diphosphate <=> Guanine + 5-Phospho-alpha-D-ribose 1-diphosphate (R01229, EC 2.4.2.22, 2.4.2.8). Catalysed by hypoxanthine phosphoribosyltransferase: hpt; xanthine phosphoribosyltransferase: gpt (HEC60_22335).
- dGMP <=> dGDP. ATP + dGMP <=> ADP + dGDP (R02090, EC 2.7.4.8). Catalysed by guanylate kinase: gmk.
- CMP => Cytosine. CMP + H2O <=> Cytosine + D-Ribose 5-phosphate (R00510, EC 3.2.2.10). Catalysed by pyrimidine/purine-5'-nucleotide nucleosidase: ppnN.
- Cytosine => Uracil. Cytosine + H2O <=> Uracil + Ammonia (R00974, EC 3.5.4.1). Catalysed by cytosine/creatinine deaminase: HEC60_16310.
- Uracil => UMP. UMP + Diphosphate <=> Uracil + 5-Phospho-alpha-D-ribose 1-diphosphate (R00966, EC 2.4.2.9). Catalysed by uracil phosphoribosyltransferase: upp (HEC60_11805).
- UMP => Uridine. UMP + H2O <=> Uridine + Orthophosphate (R00963, EC 3.1.3.5, 3.1.3.-). Catalysed by 5'-nucleotidase: nagD; 5'/3'-nucleotidase: surE; pyrimidine 5'-nucleotidase: yjjG (HEC60_21095); 5'-nucleotidase / UDP-sugar diphosphatase: HEC60_23430.
- Uridine => UMP. ATP + Uridine <=> ADP + UMP (R00964, EC 2.7.1.48). Catalysed by uridine kinase: udk (HEC60_09990).
- UMP => Uracil. UMP + H2O <=> Uracil + D-Ribose 5-phosphate (R12955, EC 3.2.2.10). Catalysed by pyrimidine/purine-5'-nucleotide nucleosidase: ppnN.
- Uridine => UMP. GTP + Uridine <=> GDP + UMP (R00968, EC 2.7.1.48). Catalysed by uridine kinase: udk.
- Uridine => Uracil. Uridine + H2O <=> Uracil + D-Ribose (R01080, EC 3.2.2.3, 3.2.2.8). Catalysed by non-specific riboncleoside hydrolase: rihC (HEC60_21360).
- Uridine <=> Uracil. Uridine + Orthophosphate <=> Uracil + alpha-D-Ribose 1-phosphate (R01876, EC 2.4.2.2, 2.4.2.3). Catalysed by uridine phosphorylase: udp (HEC60_18890); purine/pyrimidine-nucleoside phosphorylase: ppnP.
- CMP => Cytidine. CMP + H2O <=> Cytidine + Orthophosphate (R00511, EC 3.1.3.5, 3.1.3.-). Catalysed by 5'-nucleotidase: nagD; 5'/3'-nucleotidase: surE; pyrimidine 5'-nucleotidase: yjjG; 5'-nucleotidase / UDP-sugar diphosphatase: HEC60_23430.
- Cytidine => CMP. ATP + Cytidine <=> ADP + CMP (R00513, EC 2.7.1.48). Catalysed by uridine kinase: udk.
- CMP <=> CDP. ATP + CMP <=> ADP + CDP (R00512, EC 2.7.4.25). Catalysed by CMP/dCMP kinase: cmk (HEC60_01695).
- Cytidine => CMP. GTP + Cytidine <=> GDP + CMP (R00517, EC 2.7.1.48). Catalysed by uridine kinase: udk.
- Cytidine => Uridine. Cytidine + H2O <=> Uridine + Ammonia (R01878, EC 3.5.4.5). Catalysed by cytidine deaminase: cdd (HEC60_10290).
- Cytidine => Cytosine. Cytidine + H2O <=> Cytosine + D-Ribose (R02137, EC 3.2.2.8). Catalysed by non-specific riboncleoside hydrolase: rihC.
- Cytidine <=> Cytosine. Cytidine + Orthophosphate <=> Cytosine + alpha-D-Ribose 1-phosphate (R02296, EC 2.4.2.2). Catalysed by purine/pyrimidine-nucleoside phosphorylase: ppnP.
- dCTP => dCMP. dCTP + H2O <=> dCMP + Diphosphate (R01668, EC 3.6.1.65). Catalysed by (d)CTP diphosphatase: HEC60_04120.
- dUMP => dUDP. ATP + dUMP <=> ADP + dUDP (R02098, EC 2.7.4.9). Catalysed by dTMP kinase: HEC60_02820.
- dUMP => Deoxyuridine. dUMP + H2O <=> Deoxyuridine + Orthophosphate (R02102, EC 3.1.3.5, 3.1.3.89, 3.1.3.-). Catalysed by 5'-nucleotidase: nagD; 5'/3'-nucleotidase: surE; 5'-deoxynucleotidase: yfbR; pyrimidine 5'-nucleotidase: yjjG; 5'-nucleotidase / UDP-sugar diphosphatase: HEC60_23430.
- Deoxyuridine => dUMP. ATP + Deoxyuridine <=> ADP + dUMP (R02099, EC 2.7.1.21). Catalysed by thymidine kinase: tdk (HEC60_07065).
- dCMP => Deoxycytidine. dCMP + H2O <=> Deoxycytidine + Orthophosphate (R01664, EC 3.1.3.5, 3.1.3.89, 3.1.3.-). Catalysed by 5'-nucleotidase: nagD; 5'/3'-nucleotidase: surE; 5'-deoxynucleotidase: yfbR; pyrimidine 5'-nucleotidase: yjjG; 5'-nucleotidase / UDP-sugar diphosphatase: HEC60_23430.
- dCMP <=> dCDP. ATP + dCMP <=> ADP + dCDP (R01665, EC 2.7.4.25). Catalysed by CMP/dCMP kinase: cmk.
- Deoxycytidine => Deoxyuridine. Deoxycytidine + H2O <=> Deoxyuridine + Ammonia (R02485, EC 3.5.4.5). Catalysed by cytidine deaminase: cdd.
- dCTP => dUTP. dCTP + H2O <=> dUTP + Ammonia (R02325, EC 3.5.4.13). Catalysed by dCTP deaminase: dcd (HEC60_09985).
- dTMP => Thymidine. dTMP + H2O <=> Thymidine + Orthophosphate (R01569, EC 3.1.3.5, 3.1.3.89, 3.1.3.-). Catalysed by 5'-nucleotidase: nagD; 5'/3'-nucleotidase: surE; 5'-deoxynucleotidase: yfbR; pyrimidine 5'-nucleotidase: yjjG; 5'-nucleotidase / UDP-sugar diphosphatase: HEC60_23430.
- Thymidine => dTMP. ATP + Thymidine <=> ADP + dTMP (R01567, EC 2.7.1.21). Catalysed by thymidine kinase: tdk.
- dTMP => Thymine. dTMP + H2O <=> Thymine + 2-Deoxy-D-ribose 1-phosphate (R12956, EC 3.2.2.10). Catalysed by pyrimidine/purine-5'-nucleotide nucleosidase: ppnN.
- Thymidine <=> Thymine. Thymidine + Orthophosphate <=> Thymine + 2-Deoxy-D-ribose 1-phosphate (R01570, EC 2.4.2.2, 2.4.2.4). Catalysed by thymidine phosphorylase: deoA (HEC60_21140); purine/pyrimidine-nucleoside phosphorylase: ppnP.
- dTTP => dTMP. dTTP + H2O <=> dTMP + Diphosphate (R11323, EC 3.6.1.9, 3.6.1.-). Catalysed by nucleoside triphosphate diphosphatase: mazG (HEC60_13565); nucleoside triphosphate pyrophosphatase: HEC60_15715.
- Inosine <=> IMP. ATP + Inosine <=> ADP + IMP (R01131, EC 2.7.1.73). Catalysed by inosine kinase: HEC60_23415.
- Adenosine <=> Adenine. Adenosine + Orthophosphate <=> Adenine + alpha-D-Ribose 1-phosphate (R01561, EC 2.4.2.1). Catalysed by purine-nucleoside phosphorylase: xapA; purine-nucleoside phosphorylase: deoD; purine-nucleoside/S-methyl-5'-thioadenosine phosphorylase / adenosine deaminase: pgeF; purine/pyrimidine-nucleoside phosphorylase: ppnP.
- Xanthine => Xanthosine 5'-phosphate. Xanthosine 5'-phosphate + Diphosphate <=> Xanthine + 5-Phospho-alpha-D-ribose 1-diphosphate (R02142, EC 2.4.2.22, 2.4.2.8). Catalysed by hypoxanthine phosphoribosyltransferase: hpt; xanthine phosphoribosyltransferase: gpt.
- Xanthosine 5'-phosphate => Xanthosine. Xanthosine 5'-phosphate + H2O <=> Xanthosine + Orthophosphate (R02719, EC 3.1.3.5). Catalysed by 5'-nucleotidase: nagD; 5'/3'-nucleotidase: surE; 5'-nucleotidase / UDP-sugar diphosphatase: HEC60_23430.
- Xanthosine <=> Xanthine. Xanthosine + Orthophosphate <=> Xanthine + alpha-D-Ribose 1-phosphate (R02297, EC 2.4.2.1). Catalysed by purine-nucleoside phosphorylase: xapA; purine-nucleoside phosphorylase: deoD; purine/pyrimidine-nucleoside phosphorylase: ppnP.
- ATP => AMP. ATP + H2O <=> AMP + Diphosphate (R00087, EC 3.6.1.9). Catalysed by nucleoside triphosphate diphosphatase: mazG.
- GTP => GMP. GTP + H2O <=> GMP + Diphosphate (R00426, EC 3.6.1.9). Catalysed by nucleoside triphosphate diphosphatase: mazG.
- UTP => UMP. UTP + H2O <=> UMP + Diphosphate (R00662, EC 3.6.1.9, 3.6.1.-). Catalysed by nucleoside triphosphate diphosphatase: mazG; nucleoside triphosphate pyrophosphatase: HEC60_15715; UTP pyrophosphatase: HEC60_14985.
- CTP => CMP. CTP + H2O <=> CMP + Diphosphate (R00515, EC 3.6.1.65, 3.6.1.9, 3.6.1.-). Catalysed by nucleoside triphosphate diphosphatase: mazG; nucleoside triphosphate pyrophosphatase: HEC60_15715; (d)CTP diphosphatase: HEC60_04120.
- Guanosine <=> GMP. ATP + Guanosine <=> ADP + GMP (R01228, EC 2.7.1.73). Catalysed by inosine kinase: HEC60_23415.
- XTP => Xanthosine 5'-phosphate. XTP + H2O <=> Xanthosine 5'-phosphate + Diphosphate (R02720, EC 3.6.1.66). Catalysed by XTP/dITP diphosphohydrolase: HEC60_14345.
- dIDP <=> dITP. ATP + dIDP <=> ADP + dITP (R03530, EC 2.7.4.6). Catalysed by nucleoside-diphosphate kinase: ndk.
- dITP => 2'-Deoxyinosine 5'-phosphate. dITP + H2O <=> 2'-Deoxyinosine 5'-phosphate + Diphosphate (R03531, EC 3.6.1.66). Catalysed by XTP/dITP diphosphohydrolase: HEC60_14345.
- 2'-Deoxyinosine 5'-phosphate => Deoxyinosine. 2'-Deoxyinosine 5'-phosphate + H2O <=> Deoxyinosine + Orthophosphate (R12958, EC 3.1.3.5, 3.1.3.89). Catalysed by 5'-nucleotidase: nagD; 5'/3'-nucleotidase: surE; 5'-deoxynucleotidase: yfbR; 5'-nucleotidase / UDP-sugar diphosphatase: HEC60_23430.
- Deoxyinosine <=> Hypoxanthine. Deoxyinosine + Orthophosphate <=> Hypoxanthine + 2-Deoxy-D-ribose 1-phosphate (R02748, EC 2.4.2.1). Catalysed by purine-nucleoside phosphorylase: xapA; purine-nucleoside phosphorylase: deoD.
- XTP => XDP. XTP + H2O <=> XDP + Orthophosphate (R12589, EC 3.6.1.73). Catalysed by inosine/xanthosine triphosphatase: yjjX (HEC60_21195).
- ITP => IDP. ITP + H2O <=> IDP + Orthophosphate (R00719, EC 3.6.1.73). Catalysed by inosine/xanthosine triphosphatase: yjjX.
- IDP <=> ITP. ATP + IDP <=> ADP + ITP (R00722, EC 2.7.4.6). Catalysed by nucleoside-diphosphate kinase: ndk.
- dAMP <=> dADP. ATP + dAMP <=> ADP + dADP (R01547, EC 2.7.4.3). Catalysed by adenylate kinase: adk.
- dAMP => Deoxyadenosine. dAMP + H2O <=> Deoxyadenosine + Orthophosphate (R02088, EC 3.1.3.5, 3.1.3.89). Catalysed by 5'-nucleotidase: nagD; 5'/3'-nucleotidase: surE; 5'-deoxynucleotidase: yfbR; 5'-nucleotidase / UDP-sugar diphosphatase: HEC60_23430.
- Deoxyadenosine => Deoxyinosine. Deoxyadenosine + H2O <=> Deoxyinosine + Ammonia (R02556, EC 3.5.4.4). Catalysed by adenosine deaminase: add.
- Deoxyadenosine <=> Adenine. Deoxyadenosine + Orthophosphate <=> Adenine + 2-Deoxy-D-ribose 1-phosphate (R02557, EC 2.4.2.1). Catalysed by purine-nucleoside phosphorylase: xapA; purine-nucleoside phosphorylase: deoD.

This pathway is Nucleotide metabolism - Yokenella regensburgei.
KEGG pathway yre01232
Class: Pathway map

Modules complete in this genome:
- Adenine ribonucleotide biosynthesis, IMP => ADP,ATP (M00049)
- Guanine ribonucleotide biosynthesis, IMP => GDP,GTP (M00050)
- Pyrimidine ribonucleotide biosynthesis, UMP => UDP/UTP,CDP/CTP (M00052)
- Deoxyribonucleotide biosynthesis, ADP/GDP/CDP/UDP => dATP/dGTP/dCTP/dUTP (M00053)
- Pyrimidine deoxyribonucleotide biosynthesis, UDP => dTTP (M00938)
- Guanine ribonucleotide degradation, GMP => Urate (M00959)
- Adenine ribonucleotide degradation, AMP => Urate (M00958)
